Rubisco shunt in Nostoc punctiforme
Subsystem of Nostoc-punctiforme (paromita98/RECONSTRUCTION-OF-GENOME-SCALE-METABOLIC-MODEL), a genome-scale metabolic model of Nostoc punctiforme. It holds 28 reactions and 10 genes.

1. 2-phospho-D-glycerate hydro-lyase (phosphoenolpyruvate-forming) (rxn00459_c0), EC 4.2.1.11
   2-Phospho-D-glycerate ⇌ H2O + Phosphoenolpyruvate  (cytosol)
   Genes: NC_010628_1_4408911_4407643

2. ATP:pyruvate 2-O-phosphotransferase (rxn00148_c0), EC 2.7.1.40
   H+ + ADP + Phosphoenolpyruvate → Pyruvate + ATP  (cytosol)
   Genes: NC_010628_1_48087_46675 or NC_010628_1_5362188_5363921

3. GTP:pyruvate 2-O-phosphotransferase (rxn00304_c0), EC 2.7.1.40
   H+ + Phosphoenolpyruvate + GDP → Pyruvate + GTP  (cytosol)
   Genes: NC_010628_1_48087_46675 or NC_010628_1_5362188_5363921

4. CTP:pyruvate 2-O-phosphotransferase (rxn00411_c0), EC 2.7.1.40
   H+ + Phosphoenolpyruvate + CDP → Pyruvate + CTP  (cytosol)
   Genes: NC_010628_1_48087_46675 or NC_010628_1_5362188_5363921

5. UTP:pyruvate 2-O-phosphotransferase (rxn00460_c0), EC 2.7.1.40
   H+ + UDP + Phosphoenolpyruvate → Pyruvate + UTP  (cytosol)
   Genes: NC_010628_1_48087_46675 or NC_010628_1_5362188_5363921

6. ITP:pyruvate 2-O-phosphotransferase (rxn00517_c0), EC 2.7.1.40
   H+ + Phosphoenolpyruvate + IDP → Pyruvate + ITP  (cytosol)
   Genes: NC_010628_1_48087_46675 or NC_010628_1_5362188_5363921

7. dATP:pyruvate 2-O-phosphotransferase (rxn00840_c0), EC 2.7.1.40
   H+ + Phosphoenolpyruvate + dADP → Pyruvate + dATP  (cytosol)
   Genes: NC_010628_1_48087_46675 or NC_010628_1_5362188_5363921

8. dGTP:pyruvate 2-O-phosphotransferase (rxn01354_c0), EC 2.7.1.40
   H+ + Phosphoenolpyruvate + dGDP → Pyruvate + dGTP  (cytosol)
   Genes: NC_010628_1_48087_46675 or NC_010628_1_5362188_5363921

9. NTP:pyruvate O2-phosphotransferase (rxn01667_c0), EC 2.7.1.40
   H+ + Phosphoenolpyruvate + NDP → Pyruvate + NTP  (cytosol)
   Genes: NC_010628_1_48087_46675 or NC_010628_1_5362188_5363921

10. 2-Phospho-D-glycerate 2,3-phosphomutase (rxn01106_c0), EC 5.4.2.12
   2-Phospho-D-glycerate ⇌ 3-Phosphoglycerate  (cytosol)
   Genes: NC_010628_1_5442279_5440747

11. 3-Phospho-D-erythronate hydro-lyase (rxn02936_c0), EC 4.2.1.11
   3-Phospho-D-erythronate ⇌ H2O + Phosphoenol-4-deoxy-3-tetrulosonate  (cytosol)
   Genes: NC_010628_1_4408911_4407643

12. Ribulose Phosphate 3 Epimerase (rxn33862_c0), EC 5.1.3.1
   L-ribulose-5-phosphate ⇌ L-Xylulose 5-phosphate  (cytosol)
   Genes: NC_010628_1_1895564_1896250

13. 3-phospho-D-glycerate carboxy-lyase (dimerizing; D-ribulose-1,5-bisphosphate-forming) (rxn00018_c0), EC 4.1.1.39
   H2O + CO2 + D-Ribulose 1,5-bisphosphate → 2 H+ + 2 3-Phosphoglycerate  (cytosol)
   Genes: NC_010628_1_5263621_5265027

14. D-ribose-5-phosphate aldose-ketose-isomerase (rxn00777_c0), EC 5.3.1.6
   ribose-5-phosphate ⇌ D-Ribulose5-phosphate  (cytosol)

15. ATP:D-ribulose-5-phosphate 1-phosphotransferase (rxn01111_c0), EC 2.7.1.19
   ATP + D-Ribulose5-phosphate → H+ + D-Ribulose 1,5-bisphosphate + ADP  (cytosol)
   Genes: NC_010628_1_3411630_3412631

16. D-Ribulose 1,5-bisphosphate oxygenase (rxn02251_c0), EC 4.1.1.39
   O2 + D-Ribulose 1,5-bisphosphate → 2 H+ + 3-Phosphoglycerate + 2-Phosphoglycolate  (cytosol)
   Genes: NC_010628_1_5263621_5265027

17. D-Ribulose-5-phosphate 3-epimerase (rxn01116_c0), EC 5.1.3.1
   D-Ribulose5-phosphate ⇌ D-Xylulose5-phosphate  (cytosol)
   Genes: NC_010628_1_1895564_1896250

18. D-Fructose 6-phosphate:D-glyceraldehyde-3-phosphate glycolaldehyde transferase (rxn00785_c0), EC 2.2.1.1
   D-fructose-6-phosphate + Glyceraldehyde3-phosphate ⇌ D-Xylulose5-phosphate + D-Erythrose4-phosphate  (cytosol)
   Genes: NC_010628_1_5666549_5664558

19. Sedoheptulose-7-phosphate:D-glyceraldehyde-3-phosphate glycolaldehyde transferase (rxn01200_c0), EC 2.2.1.1
   Glyceraldehyde3-phosphate + Sedoheptulose7-phosphate ⇌ ribose-5-phosphate + D-Xylulose5-phosphate  (cytosol)
   Genes: NC_010628_1_5666549_5664558

20. sedoheptulose-7-phosphate:D-glyceraldehyde-3-phosphate glycolaldehydetransferase (rxn04443_c0), EC 2.2.1.1
   ribose-5-phosphate + Aminofructose 6-phosphate ⇌ Sedoheptulose7-phosphate + Iminoerythrose 4-phosphate  (cytosol)
   Genes: NC_010628_1_5666549_5664558

21. sedoheptulose-7-phosphate:D-glyceraldehyde-3-phosphate glyceronetransferase (rxn01333_c0), EC 2.2.1.2
   Glyceraldehyde3-phosphate + Sedoheptulose7-phosphate ⇌ D-fructose-6-phosphate + D-Erythrose4-phosphate  (cytosol)
   Genes: NC_010628_1_46416_45421 or NC_010628_1_5056878_5057963

22. beta-D-Fructose 6-phosphate:D-glyceraldehyde-3-phosphate glycolaldehyde transferase (rxn15271_c0), EC 2.2.1.1
   Glyceraldehyde3-phosphate + 6-O-phosphonato-beta-D-fructofuranose ⇌ D-Xylulose5-phosphate + D-Erythrose4-phosphate  (cytosol)
   Genes: NC_010628_1_5666549_5664558

23. D-xylulose-5-phosphate:thiamin diphosphate glycolaldehydetransferase (rxn04676_c0), EC 2.2.1.1
   TPP + D-Xylulose5-phosphate ⇌ Glyceraldehyde3-phosphate + 2-(1,2-Dihydroxyethyl)-TPP  (cytosol)
   Genes: NC_010628_1_5666549_5664558

24. Sedoheptulose-7-phosphate:D-glyceraldehyde-3-phosphate glycolaldehyde transferase (rxn15228_c0), EC 2.2.1.1
   Glyceraldehyde3-phosphate + Sedoheptulose7-phosphate ⇌ D-Xylulose5-phosphate + alpha-D-Ribose 5-phosphate  (cytosol)
   Genes: NC_010628_1_5666549_5664558

25. D-ribose-5-phosphate aldose-ketose-isomerase (rxn15114_c0), EC 5.3.1.6
   alpha-D-Ribose 5-phosphate ⇌ D-Ribulose5-phosphate  (cytosol)

26. sedoheptulose-7-phosphate:D-glyceraldehyde-3-phosphate glycolaldehydetransferase (rxn15630_c0), EC 2.2.1.1
   Aminofructose 6-phosphate + alpha-D-Ribose 5-phosphate ⇌ Sedoheptulose7-phosphate + Iminoerythrose 4-phosphate  (cytosol)
   Genes: NC_010628_1_5666549_5664558

27. D-Sedoheptulose-7-phosphate:thiamin diphosphate glycolaldehydetransferase (rxn04678_c0), EC 2.2.1.1
   TPP + Sedoheptulose7-phosphate ⇌ ribose-5-phosphate + 2-(1,2-Dihydroxyethyl)-TPP  (cytosol)
   Genes: NC_010628_1_5666549_5664558

28. D-Sedoheptulose-7-phosphate:thiamin diphosphate glycolaldehydetransferase (rxn15640_c0), EC 2.2.1.1
   TPP + Sedoheptulose7-phosphate ⇌ 2-(1,2-Dihydroxyethyl)-TPP + alpha-D-Ribose 5-phosphate  (cytosol)
   Genes: NC_010628_1_5666549_5664558

Genes: NC_010628_1_5263621_5265027, NC_010628_1_48087_46675, NC_010628_1_5362188_5363921, NC_010628_1_4408911_4407643, NC_010628_1_5666549_5664558, NC_010628_1_5442279_5440747, NC_010628_1_3411630_3412631, NC_010628_1_1895564_1896250, NC_010628_1_46416_45421, NC_010628_1_5056878_5057963